Glutathione metabolism in an organism or community that the file does not name
Subsystem of new_model_v2 (LewisLabUCSD/celegans_reconciliation), a genome-scale metabolic model of an organism or community that the file does not name. It holds 12 reactions and 23 genes.

- H+ + NADPH + Oxidized glutathione -> NADP+ + 2 Reduced glutathione in the mitochondrion. glutathione:NADP+ oxidoreductase, encoded by ZK637.10.
- H2O + Reduced glutathione <-> L-Glutamate + Cys-Gly in the cytosol. glutathione gamma-glutamylaminopeptidase, encoded by C53D5.5 or H14N18.4 or T03D8.6 or T19H12.6 or Y7A9A.1 or Y97E10AR.2.
- H2O + Cys-Gly -> Glycine + L-Cysteine in the cytosol. L-cysteinylglycine dipeptidase, encoded by (ZK353.6 or W07G4.4) or T07F10.1.
- ATP + L-Glutamate + L-Cysteine -> ADP + H+ + Phosphate + gamma-L-Glutamyl-L-cysteine in the cytosol. L-glutamate:L-cysteine gamma-ligase (ADP-forming), encoded by F37B12.2 or E01A2.1.
- ATP + Glycine + gamma-L-Glutamyl-L-cysteine -> ADP + H+ + Phosphate + Reduced glutathione in the cytosol. gamma-L-glutamyl-L-cysteine:glycine ligase (ADP-forming), encoded by M176.2.
- L-Alanine + Reduced glutathione -> Cys-Gly + 5-L-Glutamyl-L-alanine in the cytosol. glutathione:L-amino-acid 5-glutamyltransferase, encoded by C53D5.5 or H14N18.4 or T03D8.6 or T19H12.6 or Y7A9A.1 or Y97E10AR.2.
- 5-L-Glutamyl-L-alanine -> L-Alanine + 5-Oxoproline in the cytosol. (5-L-Glutamyl)-L-alanine 5-glutamyltransferase (cyclizing), encoded by C44B7.7.
- ATP + 2 H2O + 5-Oxoproline -> ADP + H+ + Phosphate + L-Glutamate in the cytosol. 5-oxo-L-proline amidohydrolase (ATP-hydrolysing), encoded by Y38F2AR.12.
- Hydrogen peroxide + 2 Reduced glutathione <-> 2 H2O + Oxidized glutathione in the cytosol. glutathione:hydrogen-peroxide oxidoreductase, encoded by F26E4.12 or R05H10.5 or C11E4.2 or Y94H6A.4 or C11E4.1 or R03G5.5 or F55A3.5.
- H+ + NADPH + Oxidized glutathione -> NADP+ + 2 Reduced glutathione in the cytosol. glutathione:NADP+ oxidoreductase, encoded by C46F11.2.
- 2 Reduced glutathione + Dehydroascorbate -> Oxidized glutathione + L-Ascorbate in the cytosol. glutathione dehydrogenase (ascorbate), encoded by unknown gene.
- gamma-L-Glutamyl-L-cysteine -> L-Cysteine + 5-Oxoproline in the cytosol. (5-L-Glutamyl)-L-cysteine 5-glutamyltransferase (cyclizing), encoded by C44B7.7.

Genes: C53D5.5, H14N18.4, T03D8.6, T19H12.6, Y7A9A.1, Y97E10AR.2, C44B7.7, Y38F2AR.12, F37B12.2, E01A2.1, M176.2, ZK353.6, W07G4.4, T07F10.1, C46F11.2, F26E4.12, R05H10.5, C11E4.2, Y94H6A.4, C11E4.1, R03G5.5, F55A3.5, ZK637.10